One subsystem of AGORA2 Escherichia coli TW10119, a genome-scale metabolic model of Escherichia coli TW10119, version 2.01: 1130 reactions (part 6 of 6).

- SCH 488128 [extracellular space] <-> SCH 488128 [periplasm]. SCH 488128 diffusion extracellular to periplasm, no gene assigned.
- H+ [periplasm] + SCH 488128 [periplasm] -> H+ [cytosol] + SCH 488128 [cytosol]. Glucuronate transport in via proton symport SCH 488128, periplasmatic, no gene assigned.
- SCH 57871 Glucuronide [extracellular space] <-> SCH 57871 Glucuronide [periplasm]. SCH 57871 Glucuronide diffusion extracellular to periplasm, no gene assigned.
- H+ [periplasm] + SCH 57871 Glucuronide [periplasm] -> H+ [cytosol] + SCH 57871 Glucuronide [cytosol]. Glucuronate transport in via proton symport SCH 57871 Glucuronide, periplasmatic, no gene assigned.
- SCH 57871 [cytosol] -> SCH 57871 [periplasm]. beta-glucuronidase reaction product export SCH 57871, periplasmatic, no gene assigned.
- SCH 57871 [extracellular space] <-> SCH 57871 [periplasm]. SCH 57871 diffusion extracellular to periplasm, no gene assigned.
- selenite [extracellular space] <-> selenite [periplasm]. selenite diffusion extracellular to periplasm, no gene assigned.
- selenate [extracellular space] <-> selenate [periplasm]. selenate diffusion extracellular to periplasm, no gene assigned.
- D-serine [extracellular space] <-> D-serine [periplasm]. D-serine diffusion extracellular to periplasm, no gene assigned.
- H+ [periplasm] + D-serine [periplasm] <-> H+ [cytosol] + D-serine [cytosol]. d_Serine transport via proton symport, periplasmatic, no gene assigned.
- L-serine [extracellular space] <-> L-serine [periplasm]. L-serine diffusion extracellular to periplasm, no gene assigned.
- H+ [periplasm] + L-serine [periplasm] -> H+ [cytosol] + L-serine [cytosol]. Major Facilitator (Mfs) Tcdb:2.A.18.8.1, periplasmatic, no gene assigned.
- L-serine [periplasm] <-> L-serine [cytosol]. Major Facilitator (Mfs) Tcdb:2.A.1.44.1, periplasmatic, no gene assigned.
- Nw 1689 Acyl Glucuronide [extracellular space] <-> Nw 1689 Acyl Glucuronide [periplasm]. Nw 1689 Acyl Glucuronide diffusion extracellular to periplasm, no gene assigned.
- H+ [periplasm] + Nw 1689 Acyl Glucuronide [periplasm] -> H+ [cytosol] + Nw 1689 Acyl Glucuronide [cytosol]. Glucuronate transport in via proton symport Nw 1689 Acyl Glucuronide, periplasmatic, no gene assigned.
- Nw 1689 (N-Dealkylated Safinamide) [cytosol] -> Nw 1689 (N-Dealkylated Safinamide) [periplasm]. beta-glucuronidase reaction product export Nw 1689 (N-Dealkylated Safinamide), periplasmatic, no gene assigned.
- Nw 1689 (N-Dealkylated Safinamide) [extracellular space] <-> Nw 1689 (N-Dealkylated Safinamide) [periplasm]. Nw 1689 (N-Dealkylated Safinamide) diffusion extracellular to periplasm, no gene assigned.
- Sulfathiazole Glucuronide [extracellular space] <-> Sulfathiazole Glucuronide [periplasm]. Sulfathiazole Glucuronide diffusion extracellular to periplasm, no gene assigned.
- H+ [periplasm] + Sulfathiazole Glucuronide [periplasm] -> H+ [cytosol] + Sulfathiazole Glucuronide [cytosol]. Glucuronate transport in via proton symport Sulfathiazole Glucuronide, periplasmatic, no gene assigned.
- Sulfathiazole [cytosol] -> Sulfathiazole [periplasm]. beta-glucuronidase reaction product export Sulfathiazole, periplasmatic, no gene assigned.
- Sulfathiazole [extracellular space] <-> Sulfathiazole [periplasm]. Sulfathiazole diffusion extracellular to periplasm, no gene assigned.
- Siroheme [extracellular space] <-> Siroheme [periplasm]. Siroheme diffusion extracellular to periplasm, no gene assigned.
- ATP [cytosol] + H2O [cytosol] + Siroheme [periplasm] -> ADP [cytosol] + H+ [cytosol] + phosphate [cytosol] + Siroheme [cytosol]. Siroheme transport via ABC system, periplasmatic, no gene assigned.
- simvastatin-acyl-glucuronide [extracellular space] <-> simvastatin-acyl-glucuronide [periplasm]. simvastatin-acyl-glucuronide diffusion extracellular to periplasm, no gene assigned.
- H+ [periplasm] + simvastatin-acyl-glucuronide [periplasm] -> H+ [cytosol] + simvastatin-acyl-glucuronide [cytosol]. Glucuronate transport in via proton symport simvastatin-acyl-glucuronide, periplasmatic, no gene assigned.
- 2-Sulfamoylacetylphenol Glucuronide [extracellular space] <-> 2-Sulfamoylacetylphenol Glucuronide [periplasm]. 2-Sulfamoylacetylphenol Glucuronide diffusion extracellular to periplasm, no gene assigned.
- H+ [periplasm] + 2-Sulfamoylacetylphenol Glucuronide [periplasm] -> H+ [cytosol] + 2-Sulfamoylacetylphenol Glucuronide [cytosol]. Glucuronate transport in via proton symport 2-Sulfamoylacetylphenol Glucuronide, periplasmatic, no gene assigned.
- 2-Sulfamoylacetylphenol [cytosol] -> 2-Sulfamoylacetylphenol [periplasm]. beta-glucuronidase reaction product export 2-Sulfamoylacetylphenol, periplasmatic, no gene assigned.
- 2-Sulfamoylacetylphenol [extracellular space] <-> 2-Sulfamoylacetylphenol [periplasm]. 2-Sulfamoylacetylphenol diffusion extracellular to periplasm, no gene assigned.
- simvastatin dihydroxy acid form [cytosol] -> simvastatin dihydroxy acid form [periplasm]. beta-glucuronidase reaction product export simvastatin dihydroxy acid form, periplasmatic, no gene assigned.
- simvastatin dihydroxy acid form [extracellular space] <-> simvastatin dihydroxy acid form [periplasm]. simvastatin dihydroxy acid form diffusion extracellular to periplasm, no gene assigned.
- SN38 glucuronide [extracellular space] <-> SN38 glucuronide [periplasm]. SN38 glucuronide diffusion extracellular to periplasm, no gene assigned.
- H+ [periplasm] + SN38 glucuronide [periplasm] -> H+ [cytosol] + SN38 glucuronide [cytosol]. Glucuronate transport in via proton symport SN38 glucuronide, periplasmatic, no gene assigned.
- SN-38 [cytosol] -> SN-38 [periplasm]. beta-glucuronidase reaction product export SN-38 (active metabolite of irinotecan), periplasmatic, no gene assigned.
- SN-38 [extracellular space] <-> SN-38 [periplasm]. SN-38 diffusion extracellular to periplasm, no gene assigned.
- sulfate [extracellular space] <-> sulfate [periplasm]. sulfate diffusion extracellular to periplasm, no gene assigned.
- H+ [periplasm] + sulfate [periplasm] <-> H+ [cytosol] + sulfate [cytosol]. sulfate transport in via proton symport, periplasmatic, no gene assigned.
- ATP [cytosol] + H2O [cytosol] + sulfate [periplasm] -> ADP [cytosol] + H+ [cytosol] + phosphate [cytosol] + sulfate [cytosol]. sulfate transport via ABC system, periplasmatic (EC 3.6.3.25), no gene assigned.
- Spermidine [extracellular space] <-> Spermidine [periplasm]. Spermidine diffusion extracellular to periplasm, no gene assigned.
- ATP [cytosol] + H2O [cytosol] + Spermidine [periplasm] -> ADP [cytosol] + H+ [cytosol] + phosphate [cytosol] + Spermidine [cytosol]. spermidine transport via ABC system, periplasmatic (EC 3.6.3.31), no gene assigned.
- Sulfinpyrazone Glucuronide [extracellular space] <-> Sulfinpyrazone Glucuronide [periplasm]. Sulfinpyrazone Glucuronide diffusion extracellular to periplasm, no gene assigned.
- H+ [periplasm] + Sulfinpyrazone Glucuronide [periplasm] -> H+ [cytosol] + Sulfinpyrazone Glucuronide [cytosol]. Glucuronate transport in via proton symport Sulfinpyrazone Glucuronide, periplasmatic, no gene assigned.
- Sulfinpyrazone Sulfone Glucuronide [extracellular space] <-> Sulfinpyrazone Sulfone Glucuronide [periplasm]. Sulfinpyrazone Sulfone Glucuronide diffusion extracellular to periplasm, no gene assigned.
- H+ [periplasm] + Sulfinpyrazone Sulfone Glucuronide [periplasm] -> H+ [cytosol] + Sulfinpyrazone Sulfone Glucuronide [cytosol]. Glucuronate transport in via proton symport Sulfinpyrazone Sulfone Glucuronide, periplasmatic, no gene assigned.
- Sulfinpyrazone Sulfone [cytosol] -> Sulfinpyrazone Sulfone [periplasm]. beta-glucuronidase reaction product export Sulfinpyrazone Sulfone, periplasmatic, no gene assigned.
- Sulfinpyrazone Sulfone [extracellular space] <-> Sulfinpyrazone Sulfone [periplasm]. Sulfinpyrazone Sulfone diffusion extracellular to periplasm, no gene assigned.
- Sulfinpyrazone [cytosol] -> Sulfinpyrazone [periplasm]. beta-glucuronidase reaction product export Sulfinpyrazone, periplasmatic, no gene assigned.
- Sulfinpyrazone [extracellular space] <-> Sulfinpyrazone [periplasm]. Sulfinpyrazone diffusion extracellular to periplasm, no gene assigned.
- Sitagliptin M3 (Ether Glucuronide Conjugate Of A Hydroxylated Derivative) [extracellular space] <-> Sitagliptin M3 (Ether Glucuronide Conjugate Of A Hydroxylated Derivative) [periplasm]. Sitagliptin M3 (Ether Glucuronide Conjugate Of A Hydroxylated Derivative) diffusion extracellular to periplasm, no gene assigned.
- H+ [periplasm] + Sitagliptin M3 (Ether Glucuronide Conjugate Of A Hydroxylated Derivative) [periplasm] -> H+ [cytosol] + Sitagliptin M3 (Ether Glucuronide Conjugate Of A Hydroxylated Derivative) [cytosol]. Glucuronate transport in via proton symport Sitagliptin M3 (Ether Glucuronide Conjugate Of A Hydroxylated Derivative), periplasm... <Preview truncated at 128 characters>, no gene assigned.
- Sitagliptin M4 (N-Carbomyl Glucuronide Conjugate) [extracellular space] <-> Sitagliptin M4 (N-Carbomyl Glucuronide Conjugate) [periplasm]. Sitagliptin M4 (N-Carbomyl Glucuronide Conjugate) diffusion extracellular to periplasm, no gene assigned.
- H+ [periplasm] + Sitagliptin M4 (N-Carbomyl Glucuronide Conjugate) [periplasm] -> H+ [cytosol] + Sitagliptin M4 (N-Carbomyl Glucuronide Conjugate) [cytosol]. Glucuronate transport in via proton symport Sitagliptin M4 (N-Carbomyl Glucuronide Conjugate), periplasmatic, no gene assigned.
- Sitagliptin [cytosol] -> Sitagliptin [periplasm]. beta-glucuronidase reaction product export Sitagliptin, periplasmatic, no gene assigned.
- Sitagliptin [extracellular space] <-> Sitagliptin [periplasm]. Sitagliptin diffusion extracellular to periplasm, no gene assigned.
- Sucrose [extracellular space] <-> Sucrose [periplasm]. Sucrose diffusion extracellular to periplasm, no gene assigned.
- Phosphoenolpyruvate [cytosol] + Sucrose [periplasm] -> Pyruvate [cytosol] + Sucrose 6-phosphate [cytosol]. sucrose transport via PEP:Pyr PTS, periplasmatic, no gene assigned.
- sulfoacetate [extracellular space] <-> sulfoacetate [periplasm]. sulfoacetate diffusion extracellular to periplasm, no gene assigned.
- ATP [cytosol] + H2O [cytosol] + sulfoacetate [periplasm] -> ADP [cytosol] + H+ [cytosol] + phosphate [cytosol] + sulfoacetate [cytosol]. sulfoacetate transport via ABC system, periplasmatic, no gene assigned.
- S-4-Hydroxywarfarin Glucuronate [extracellular space] <-> S-4-Hydroxywarfarin Glucuronate [periplasm]. S-4-Hydroxywarfarin Glucuronate diffusion extracellular to periplasm, no gene assigned.
- S-4-Hydroxywarfarin Glucuronate [periplasm] + H+ [periplasm] -> S-4-Hydroxywarfarin Glucuronate [cytosol] + H+ [cytosol]. Glucuronate transport in via proton symport S-4-Hydroxywarfarin Glucuronate, periplasmatic, no gene assigned.
- S-4-Hydroxywarfarin [cytosol] -> S-4-Hydroxywarfarin [periplasm]. beta-glucuronidase reaction product export S-4-Hydroxywarfarin, periplasmatic, no gene assigned.
- S-4-Hydroxywarfarin [extracellular space] <-> S-4-Hydroxywarfarin [periplasm]. S-4-Hydroxywarfarin diffusion extracellular to periplasm, no gene assigned.
- S-6-Hydroxywarfarin Glucuronate [extracellular space] <-> S-6-Hydroxywarfarin Glucuronate [periplasm]. S-6-Hydroxywarfarin Glucuronate diffusion extracellular to periplasm, no gene assigned.
- S-6-Hydroxywarfarin Glucuronate [periplasm] + H+ [periplasm] -> S-6-Hydroxywarfarin Glucuronate [cytosol] + H+ [cytosol]. Glucuronate transport in via proton symport S-6-Hydroxywarfarin Glucuronate, periplasmatic, no gene assigned.
- S-6-Hydroxywarfarin [cytosol] -> S-6-Hydroxywarfarin [periplasm]. beta-glucuronidase reaction product export S-6-Hydroxywarfarin, periplasmatic, no gene assigned.
- S-6-Hydroxywarfarin [extracellular space] <-> S-6-Hydroxywarfarin [periplasm]. S-6-Hydroxywarfarin diffusion extracellular to periplasm, no gene assigned.
- D-Tagaturonate [extracellular space] <-> D-Tagaturonate [periplasm]. D-Tagaturonate diffusion extracellular to periplasm, no gene assigned.
- ATP [cytosol] + H2O [cytosol] + D-Tagaturonate [periplasm] -> ADP [cytosol] + H+ [cytosol] + phosphate [cytosol] + D-Tagaturonate [cytosol]. D-Tagaturonate transport via ABC system, periplasmatic, no gene assigned.
- N-(2-Methyl-3-Chlorophenyl)-Anthranilic Acid [extracellular space] <-> N-(2-Methyl-3-Chlorophenyl)-Anthranilic Acid [periplasm]. N-(2-Methyl-3-Chlorophenyl)-Anthranilic Acid diffusion extracellular to periplasm, no gene assigned.
- H+ [periplasm] + N-(2-Methyl-3-Chlorophenyl)-Anthranilic Acid [periplasm] -> H+ [cytosol] + N-(2-Methyl-3-Chlorophenyl)-Anthranilic Acid [cytosol]. Glucuronate transport in via proton symport N-(2-Methyl-3-Chlorophenyl)-Anthranilic Acid, periplasmatic, no gene assigned.
- Taurine [extracellular space] <-> Taurine [periplasm]. Taurine diffusion extracellular to periplasm, no gene assigned.
- ATP [cytosol] + H2O [cytosol] + Taurine [periplasm] -> ADP [cytosol] + H+ [cytosol] + phosphate [cytosol] + Taurine [cytosol]. taurine transport via ABC system, periplasmatic (EC 3.6.3.36), no gene assigned.
- Troglitazone Glucuronide [extracellular space] <-> Troglitazone Glucuronide [periplasm]. Troglitazone Glucuronide diffusion extracellular to periplasm, no gene assigned.
- H+ [periplasm] + Troglitazone Glucuronide [periplasm] -> H+ [cytosol] + Troglitazone Glucuronide [cytosol]. Glucuronate transport in via proton symport Troglitazone Glucuronide, periplasmatic, no gene assigned.
- Troglitazone [cytosol] -> Troglitazone [periplasm]. beta-glucuronidase reaction product export Troglitazone, periplasmatic, no gene assigned.
- Troglitazone [extracellular space] <-> Troglitazone [periplasm]. Troglitazone diffusion extracellular to periplasm, no gene assigned.
- 5,6,7,8-Tetrahydrofolate [cytosol] -> 5,6,7,8-Tetrahydrofolate [periplasm]. Tetrahydrofolate secretion, periplasmatic, no gene assigned.
- 5,6,7,8-Tetrahydrofolate [extracellular space] <-> 5,6,7,8-Tetrahydrofolate [periplasm]. 5,6,7,8-Tetrahydrofolate diffusion extracellular to periplasm, no gene assigned.
- Thiamin [extracellular space] <-> Thiamin [periplasm]. Thiamin diffusion extracellular to periplasm, no gene assigned.
- ATP [cytosol] + H2O [cytosol] + Thiamin [periplasm] -> ADP [cytosol] + H+ [cytosol] + phosphate [cytosol] + Thiamin [cytosol]. thiamine transport via ABC system, periplasmatic, no gene assigned.
- Thiamin [cytosol] -> Thiamin [periplasm]. Thiamine export via diffusion, periplasmatic, no gene assigned.
- L-threonine [extracellular space] <-> L-threonine [periplasm]. L-threonine diffusion extracellular to periplasm, no gene assigned.
- H+ [periplasm] + L-threonine [periplasm] <-> H+ [cytosol] + L-threonine [cytosol]. L-threonine reversible transport via proton symport, periplasmatic, no gene assigned.
- thiomethyl-sulphoxide-conjugate-acetaminophen [cytosol] -> thiomethyl-sulphoxide-conjugate-acetaminophen [periplasm]. beta-glucuronidase reaction product export thiomethyl-sulphoxide-conjugate-acetaminophen, periplasmatic, no gene assigned.
- thiomethyl-sulphoxide-conjugate-acetaminophen [extracellular space] <-> thiomethyl-sulphoxide-conjugate-acetaminophen [periplasm]. thiomethyl-sulphoxide-conjugate-acetaminophen diffusion extracellular to periplasm, no gene assigned.
- Thymidine [extracellular space] <-> Thymidine [periplasm]. Thymidine diffusion extracellular to periplasm, no gene assigned.
- H+ [periplasm] + Thymidine [periplasm] <-> H+ [cytosol] + Thymidine [cytosol]. Thymidine Transport in via Proton Symport Reversible, periplasmatic, no gene assigned.
- Sodium [periplasm] + Thymidine [periplasm] -> Sodium [cytosol] + Thymidine [cytosol]. Thymidine Transport in via Sodium Symport, periplasmatic, no gene assigned.
- Tolfenamic Acid 1A [cytosol] -> Tolfenamic Acid 1A [periplasm]. beta-glucuronidase reaction product export Tolfenamic Acid 1A, periplasmatic, no gene assigned.
- Tolfenamic Acid 1A [extracellular space] <-> Tolfenamic Acid 1A [periplasm]. Tolfenamic Acid 1A diffusion extracellular to periplasm, no gene assigned.
- Tolfenamic Acid 1B [cytosol] -> Tolfenamic Acid 1B [periplasm]. beta-glucuronidase reaction product export Tolfenamic Acid 1B, periplasmatic, no gene assigned.
- Tolfenamic Acid 1B [extracellular space] <-> Tolfenamic Acid 1B [periplasm]. Tolfenamic Acid 1B diffusion extracellular to periplasm, no gene assigned.
- Tolfenamic Acid 1X [cytosol] -> Tolfenamic Acid 1X [periplasm]. beta-glucuronidase reaction product export Tolfenamic Acid 1X, periplasmatic, no gene assigned.
- Tolfenamic Acid 1X [extracellular space] <-> Tolfenamic Acid 1X [periplasm]. Tolfenamic Acid 1X diffusion extracellular to periplasm, no gene assigned.
- Tolfenamic Acid 2A [cytosol] -> Tolfenamic Acid 2A [periplasm]. beta-glucuronidase reaction product export Tolfenamic Acid 2A, periplasmatic, no gene assigned.
- Tolfenamic Acid 2A [extracellular space] <-> Tolfenamic Acid 2A [periplasm]. Tolfenamic Acid 2A diffusion extracellular to periplasm, no gene assigned.
- Tolfenamic Acid 2 [cytosol] -> Tolfenamic Acid 2 [periplasm]. beta-glucuronidase reaction product export Tolfenamic Acid 2, periplasmatic, no gene assigned.
- Tolfenamic Acid 2 [extracellular space] <-> Tolfenamic Acid 2 [periplasm]. Tolfenamic Acid 2 diffusion extracellular to periplasm, no gene assigned.
- Tolfenamic Acid 3 [cytosol] -> Tolfenamic Acid 3 [periplasm]. beta-glucuronidase reaction product export Tolfenamic Acid 3, periplasmatic, no gene assigned.
- Tolfenamic Acid 3 [extracellular space] <-> Tolfenamic Acid 3 [periplasm]. Tolfenamic Acid 3 diffusion extracellular to periplasm, no gene assigned.
- Tolfenamic Acid 4 [cytosol] -> Tolfenamic Acid 4 [periplasm]. beta-glucuronidase reaction product export Tolfenamic Acid 4, periplasmatic, no gene assigned.
- Tolfenamic Acid 4 [extracellular space] <-> Tolfenamic Acid 4 [periplasm]. Tolfenamic Acid 4 diffusion extracellular to periplasm, no gene assigned.
- N-(2-Hydroxymethyl-3-Chlorophenyl)-Anthranilic Acid [extracellular space] <-> N-(2-Hydroxymethyl-3-Chlorophenyl)-Anthranilic Acid [periplasm]. N-(2-Hydroxymethyl-3-Chlorophenyl)-Anthranilic Acid  diffusion extracellular to periplasm, no gene assigned.
- H+ [periplasm] + N-(2-Hydroxymethyl-3-Chlorophenyl)-Anthranilic Acid [periplasm] -> H+ [cytosol] + N-(2-Hydroxymethyl-3-Chlorophenyl)-Anthranilic Acid [cytosol]. Glucuronate transport in via proton symport N-(2-Hydroxymethyl-3-Chlorophenyl)-Anthranilic Acid, periplasmatic, no gene assigned.
- N-(2-Hydroxymethyl-3-Chloro-4-Hydroxyphenyl)-Anthranilic Acid [extracellular space] <-> N-(2-Hydroxymethyl-3-Chloro-4-Hydroxyphenyl)-Anthranilic Acid [periplasm]. N-(2-Hydroxymethyl-3-Chloro-4-Hydroxyphenyl)-Anthranilic Acid  diffusion extracellular to periplasm, no gene assigned.
- H+ [periplasm] + N-(2-Hydroxymethyl-3-Chloro-4-Hydroxyphenyl)-Anthranilic Acid [periplasm] -> H+ [cytosol] + N-(2-Hydroxymethyl-3-Chloro-4-Hydroxyphenyl)-Anthranilic Acid [cytosol]. Glucuronate transport in via proton symport N-(2-Hydroxymethyl-3-Chloro-4-Hydroxyphenyl)-Anthranilic Acid, periplasmatic, no gene assigned.
- N-(2-Formyl-3-Chlorophenyl) Anthranilic Acid [extracellular space] <-> N-(2-Formyl-3-Chlorophenyl) Anthranilic Acid [periplasm]. N-(2-Formyl-3-Chlorophenyl) Anthranilic Acid  diffusion extracellular to periplasm, no gene assigned.
- H+ [periplasm] + N-(2-Formyl-3-Chlorophenyl) Anthranilic Acid [periplasm] -> H+ [cytosol] + N-(2-Formyl-3-Chlorophenyl) Anthranilic Acid [cytosol]. Glucuronate transport in via proton symport N-(2-Formyl-3-Chlorophenyl) Anthranilic Acid, periplasmatic, no gene assigned.
- Tolfenamic Acid M4A [extracellular space] <-> Tolfenamic Acid M4A [periplasm]. Tolfenamic Acid M4A diffusion extracellular to periplasm, no gene assigned.
- H+ [periplasm] + Tolfenamic Acid M4A [periplasm] -> H+ [cytosol] + Tolfenamic Acid M4A [cytosol]. Glucuronate transport in via proton symport Tolfenamic Acid M4A, periplasmatic, no gene assigned.
- N-(2-Methyl-3- Chloro-4-Hydroxyphenyl)-Anthranilic Acid [extracellular space] <-> N-(2-Methyl-3- Chloro-4-Hydroxyphenyl)-Anthranilic Acid [periplasm]. N-(2-Methyl-3- Chloro-4-Hydroxyphenyl)-Anthranilic Acid  diffusion extracellular to periplasm, no gene assigned.
- H+ [periplasm] + N-(2-Methyl-3- Chloro-4-Hydroxyphenyl)-Anthranilic Acid [periplasm] -> H+ [cytosol] + N-(2-Methyl-3- Chloro-4-Hydroxyphenyl)-Anthranilic Acid [cytosol]. Glucuronate transport in via proton symport N-(2-Methyl-3- Chloro-4-Hydroxyphenyl)-Anthranilic Acid, periplasmatic, no gene assigned.
- Tolfenamic Acid M5A [extracellular space] <-> Tolfenamic Acid M5A [periplasm]. Tolfenamic Acid M5A diffusion extracellular to periplasm, no gene assigned.
- H+ [periplasm] + Tolfenamic Acid M5A [periplasm] -> H+ [cytosol] + Tolfenamic Acid M5A [cytosol]. Glucuronate transport in via proton symport Tolfenamic Acid M5A, periplasmatic, no gene assigned.
- Tolfenamic Acid M5B [extracellular space] <-> Tolfenamic Acid M5B [periplasm]. Tolfenamic Acid M5B diffusion extracellular to periplasm, no gene assigned.
- H+ [periplasm] + Tolfenamic Acid M5B [periplasm] -> H+ [cytosol] + Tolfenamic Acid M5B [cytosol]. Glucuronate transport in via proton symport Tolfenamic Acid M5B, periplasmatic, no gene assigned.
- N-(2-Methyl-3-Chloro-5-Hydroxyphenyl)-Anthranilic Acid [extracellular space] <-> N-(2-Methyl-3-Chloro-5-Hydroxyphenyl)-Anthranilic Acid [periplasm]. N-(2-Methyl-3-Chloro-5-Hydroxyphenyl)-Anthranilic Acid  diffusion extracellular to periplasm, no gene assigned.
- H+ [periplasm] + N-(2-Methyl-3-Chloro-5-Hydroxyphenyl)-Anthranilic Acid [periplasm] -> H+ [cytosol] + N-(2-Methyl-3-Chloro-5-Hydroxyphenyl)-Anthranilic Acid [cytosol]. Glucuronate transport in via proton symport N-(2-Methyl-3-Chloro-5-Hydroxyphenyl)-Anthranilic Acid, periplasmatic, no gene assigned.
- N-(2-Methyl-3-Chloro-5-Hydroxyphenyl)-Anthranilic Acid [cytosol] -> N-(2-Methyl-3-Chloro-5-Hydroxyphenyl)-Anthranilic Acid [periplasm]. beta-glucuronidase reaction product export N-(2-Methyl-3-Chloro-5-Hydroxyphenyl)-Anthranilic Acid, periplasmatic, no gene assigned.
- N-(2-Carboxy-3-Chlorophenyl)-Anthranilic Acid [extracellular space] <-> N-(2-Carboxy-3-Chlorophenyl)-Anthranilic Acid [periplasm]. N-(2-Carboxy-3-Chlorophenyl)-Anthranilic Acid  diffusion extracellular to periplasm, no gene assigned.
- H+ [periplasm] + N-(2-Carboxy-3-Chlorophenyl)-Anthranilic Acid [periplasm] -> H+ [cytosol] + N-(2-Carboxy-3-Chlorophenyl)-Anthranilic Acid [cytosol]. Glucuronate transport in via proton symport N-(2-Carboxy-3-Chlorophenyl)-Anthranilic Acid, periplasmatic, no gene assigned.
- N-(2-Methyl-3-Chloro-4-Metoxyphenyl)-Anthranilic Acid [extracellular space] <-> N-(2-Methyl-3-Chloro-4-Metoxyphenyl)-Anthranilic Acid [periplasm]. N-(2-Methyl-3-Chloro-4-Metoxyphenyl)-Anthranilic Acid  diffusion extracellular to periplasm, no gene assigned.
- H+ [periplasm] + N-(2-Methyl-3-Chloro-4-Metoxyphenyl)-Anthranilic Acid [periplasm] -> H+ [cytosol] + N-(2-Methyl-3-Chloro-4-Metoxyphenyl)-Anthranilic Acid [cytosol]. Glucuronate transport in via proton symport N-(2-Methyl-3-Chloro-4-Metoxyphenyl)-Anthranilic Acid, periplasmatic, no gene assigned.
- Tolfenamic Acid [cytosol] -> Tolfenamic Acid [periplasm]. beta-glucuronidase reaction product export Tolfenamic Acid, periplasmatic, no gene assigned.
- Tolfenamic Acid [extracellular space] <-> Tolfenamic Acid [periplasm]. Tolfenamic Acid diffusion extracellular to periplasm, no gene assigned.
- Telmisartan Glucuronide [extracellular space] <-> Telmisartan Glucuronide [periplasm]. Telmisartan Glucuronide diffusion extracellular to periplasm, no gene assigned.
- H+ [periplasm] + Telmisartan Glucuronide [periplasm] -> H+ [cytosol] + Telmisartan Glucuronide [cytosol]. Glucuronate transport in via proton symport Telmisartan Glucuronide, periplasmatic, no gene assigned.
- Telmisartan [cytosol] -> Telmisartan [periplasm]. beta-glucuronidase reaction product export Telmisartan, periplasmatic, no gene assigned.
- Telmisartan [extracellular space] <-> Telmisartan [periplasm]. Telmisartan diffusion extracellular to periplasm, no gene assigned.
- thiomethyl-conjugate-acetaminophen [cytosol] -> thiomethyl-conjugate-acetaminophen [periplasm]. beta-glucuronidase reaction product export thiomethyl-conjugate-acetaminophen, periplasmatic, no gene assigned.
- thiomethyl-conjugate-acetaminophen [extracellular space] <-> thiomethyl-conjugate-acetaminophen [periplasm]. thiomethyl-conjugate-acetaminophen diffusion extracellular to periplasm, no gene assigned.
- Trimethylamine N-oxide [extracellular space] <-> Trimethylamine N-oxide [periplasm]. Trimethylamine N-oxide diffusion extracellular to periplasm, no gene assigned.
- trimethylamine [extracellular space] <-> trimethylamine [periplasm]. trimethylamine diffusion extracellular to periplasm, no gene assigned.
- Tolcapone N-Acetyl Amino Glucuronide [extracellular space] <-> Tolcapone N-Acetyl Amino Glucuronide [periplasm]. Tolcapone N-Acetyl Amino Glucuronide diffusion extracellular to periplasm, no gene assigned.
- H+ [periplasm] + Tolcapone N-Acetyl Amino Glucuronide [periplasm] -> H+ [cytosol] + Tolcapone N-Acetyl Amino Glucuronide [cytosol]. Glucuronate transport in via proton symport Tolcapone N-Acetyl Amino Glucuronide, periplasmatic, no gene assigned.
- Tolcapone N-Acetyl Amino Metabolite [cytosol] -> Tolcapone N-Acetyl Amino Metabolite [periplasm]. beta-glucuronidase reaction product export Tolcapone N-Acetyl Amino Metabolite, periplasmatic, no gene assigned.
- Tolcapone N-Acetyl Amino Metabolite [extracellular space] <-> Tolcapone N-Acetyl Amino Metabolite [periplasm]. Tolcapone N-Acetyl Amino Metabolite diffusion extracellular to periplasm, no gene assigned.
- Tolcapone Amine Glucuronide [extracellular space] <-> Tolcapone Amine Glucuronide [periplasm]. Tolcapone Amine Glucuronide diffusion extracellular to periplasm, no gene assigned.
- H+ [periplasm] + Tolcapone Amine Glucuronide [periplasm] -> H+ [cytosol] + Tolcapone Amine Glucuronide [cytosol]. Glucuronate transport in via proton symport Tolcapone Amine Glucuronide, periplasmatic, no gene assigned.
- Tolcapone Amine Derivative [cytosol] -> Tolcapone Amine Derivative [periplasm]. beta-glucuronidase reaction product export Tolcapone Amine Derivative, periplasmatic, no gene assigned.
- Tolcapone Amine Derivative [extracellular space] <-> Tolcapone Amine Derivative [periplasm]. Tolcapone Amine Derivative diffusion extracellular to periplasm, no gene assigned.
- Tolcapone 3-Beta-D-Glucuronide [extracellular space] <-> Tolcapone 3-Beta-D-Glucuronide [periplasm]. Tolcapone 3-Beta-D-Glucuronide diffusion extracellular to periplasm, no gene assigned.
- H+ [periplasm] + Tolcapone 3-Beta-D-Glucuronide [periplasm] -> H+ [cytosol] + Tolcapone 3-Beta-D-Glucuronide [cytosol]. Glucuronate transport in via proton symport Tolcapone 3-Beta-D-Glucuronide, periplasmatic, no gene assigned.
- Tolcapone [cytosol] -> Tolcapone [periplasm]. beta-glucuronidase reaction product export Tolcapone?Ñ?è, periplasmatic, no gene assigned.
- Tolcapone [extracellular space] <-> Tolcapone [periplasm]. Tolcapone?Ñ?è diffusion extracellular to periplasm, no gene assigned.
- Tempol Hydroxylamine [cytosol] -> Tempol Hydroxylamine [periplasm]. beta-glucuronidase reaction product export Tempol Hydroxylamine, periplasmatic, no gene assigned.
- Tempol Hydroxylamine [extracellular space] <-> Tempol Hydroxylamine [periplasm]. Tempol Hydroxylamine diffusion extracellular to periplasm, no gene assigned.
- Tempol 1-O-Glucuronide And 4-O-Glucoside [extracellular space] <-> Tempol 1-O-Glucuronide And 4-O-Glucoside [periplasm]. Tempol 1-O-Glucuronide And 4-O-Glucoside diffusion extracellular to periplasm, no gene assigned.
- H+ [periplasm] + Tempol 1-O-Glucuronide And 4-O-Glucoside [periplasm] -> H+ [cytosol] + Tempol 1-O-Glucuronide And 4-O-Glucoside [cytosol]. Glucuronate transport in via proton symport Tempol 1-O-Glucuronide And 4-O-Glucoside, periplasmatic, no gene assigned.
- Tempol 4-O-Glucuronide [extracellular space] <-> Tempol 4-O-Glucuronide [periplasm]. Tempol 4-O-Glucuronide diffusion extracellular to periplasm, no gene assigned.
- H+ [periplasm] + Tempol 4-O-Glucuronide [periplasm] -> H+ [cytosol] + Tempol 4-O-Glucuronide [cytosol]. Glucuronate transport in via proton symport Tempol 4-O-Glucuronide, periplasmatic, no gene assigned.
- Tempol 4-O-Glucoside [cytosol] -> Tempol 4-O-Glucoside [periplasm]. beta-glucuronidase reaction product export Tempol 4-O-Glucoside, periplasmatic, no gene assigned.
- Tempol 4-O-Glucoside [extracellular space] <-> Tempol 4-O-Glucoside [periplasm]. Tempol 4-O-Glucoside diffusion extracellular to periplasm, no gene assigned.
- Trehalose [extracellular space] <-> Trehalose [periplasm]. Trehalose diffusion extracellular to periplasm, no gene assigned.
- Phosphoenolpyruvate [cytosol] + Trehalose [periplasm] -> Pyruvate [cytosol] + alpha,alpha-Trehalose 6-phosphate [cytosol]. trehalose transport via PEP:Pyr PTS, periplasmatic (EC 2.7.1.69), no gene assigned.
- L-tryptophan [extracellular space] <-> L-tryptophan [periplasm]. L-tryptophan diffusion extracellular to periplasm, no gene assigned.
- H+ [periplasm] + L-tryptophan [periplasm] <-> H+ [cytosol] + L-tryptophan [cytosol]. L-tryptophan reversible transport via proton symport, periplasmatic, no gene assigned.
- thiomethyl-sulphoxide-acetaminophen-glucuronide [extracellular space] <-> thiomethyl-sulphoxide-acetaminophen-glucuronide [periplasm]. thiomethyl-sulphoxide-acetaminophen-glucuronide diffusion extracellular to periplasm, no gene assigned.
- H+ [periplasm] + thiomethyl-sulphoxide-acetaminophen-glucuronide [periplasm] -> H+ [cytosol] + thiomethyl-sulphoxide-acetaminophen-glucuronide [cytosol]. Glucuronate transport in via proton symport thiomethyl-sulphoxide-acetaminophen-glucuronide, periplasmatic, no gene assigned.
- thiosulfate(2-) [extracellular space] <-> thiosulfate(2-) [periplasm]. thiosulfate(2-) diffusion extracellular to periplasm, no gene assigned.
- ATP [cytosol] + H2O [cytosol] + thiosulfate(2-) [periplasm] -> ADP [cytosol] + H+ [cytosol] + phosphate [cytosol] + thiosulfate(2-) [cytosol]. thiosulfate transport via ABC system, periplasmatic (EC 3.6.3.25), no gene assigned.
- tetradecanoate (n-C14:0) [extracellular space] <-> tetradecanoate (n-C14:0) [periplasm]. tetradecanoate (n-C14:0) diffusion extracellular to periplasm, no gene assigned.
- H+ [periplasm] + tetradecanoate (n-C14:0) [periplasm] -> H+ [cytosol] + tetradecanoate (n-C14:0) [cytosol]. Tetradecanoate transport via proton symport, periplasmatic, no gene assigned.
- L-tyrosine [extracellular space] <-> L-tyrosine [periplasm]. L-tyrosine diffusion extracellular to periplasm, no gene assigned.
- H+ [periplasm] + L-tyrosine [periplasm] <-> H+ [cytosol] + L-tyrosine [cytosol]. L-tyrosine reversible transport via proton symport, periplasmatic, no gene assigned.
- uracil [extracellular space] <-> uracil [periplasm]. uracil diffusion extracellular to periplasm, no gene assigned.
- H+ [periplasm] + uracil [periplasm] -> H+ [cytosol] + uracil [cytosol]. uracil transport in via proton symport, periplasmatic, no gene assigned.
- Uridine [extracellular space] <-> Uridine [periplasm]. Uridine diffusion extracellular to periplasm, no gene assigned.
- H+ [periplasm] + Uridine [periplasm] <-> H+ [cytosol] + Uridine [cytosol]. Uridine Transport in via Proton Symport Reversible, periplasmatic, no gene assigned.
- Sodium [periplasm] + Uridine [periplasm] -> Sodium [cytosol] + Uridine [cytosol]. Uridine Transport in via Sodium Symport, periplasmatic, no gene assigned.
- L-valine [extracellular space] <-> L-valine [periplasm]. L-valine diffusion extracellular to periplasm, no gene assigned.
- ATP [cytosol] + H2O [cytosol] + L-valine [periplasm] -> ADP [cytosol] + H+ [cytosol] + phosphate [cytosol] + L-valine [cytosol]. L-valine transport via ABC system, periplasmatic, no gene assigned.
- H+ [periplasm] + L-valine [periplasm] <-> H+ [cytosol] + L-valine [cytosol]. L-valine reversible transport via proton symport, periplasmatic, no gene assigned.
- Xanthine [extracellular space] <-> Xanthine [periplasm]. Xanthine diffusion extracellular to periplasm, no gene assigned.
- H+ [periplasm] + Xanthine [periplasm] -> H+ [cytosol] + Xanthine [cytosol]. xanthine transport in via proton symport, periplasmatic, no gene assigned.
- aldehydo-D-xylose [extracellular space] <-> aldehydo-D-xylose [periplasm]. aldehydo-D-xylose diffusion extracellular to periplasm, no gene assigned.
- ATP [cytosol] + H2O [cytosol] + aldehydo-D-xylose [periplasm] -> ADP [cytosol] + H+ [cytosol] + phosphate [cytosol] + aldehydo-D-xylose [cytosol]. D-xylose transport via ABC system, periplasmatic, no gene assigned.
- aldehydo-D-xylose [periplasm] <-> aldehydo-D-xylose [cytosol]. D-Xylose Reversible Transport, periplasmatic, no gene assigned.
- Zinc [extracellular space] <-> Zinc [periplasm]. Zinc diffusion extracellular to periplasm, no gene assigned.
- ATP [cytosol] + H2O [cytosol] + Zinc [periplasm] -> ADP [cytosol] + H+ [cytosol] + phosphate [cytosol] + Zinc [cytosol]. zinc transport via ABC system, periplasmatic (EC 3.6.3.5), no gene assigned.

Subsystem: Transport, periplasmatic